One subsystem of Model Exported from COBRA Toolbox (emilpaulitz/PCM), a genome-scale metabolic model of an organism or community that the file does not name: 36 reactions and 42 genes.

1. ATP:L-aspartate 4-phosphotransferase, EC 2.7.2.4
   Adenosine 5-triphosphate + Aspartate -> Adenosine 5-diphosphate + Aspartyl-4-phosphate  (chloroplast)
   Genes: ATYo_0_3G11090 or ATYo_0_4G27170 or ATYo_0_5G21060

2. ATP:N-acetyl-L-glutamate 5-phosphotransferase, EC 2.7.2.8
   Adenosine 5-triphosphate + H+, proton + N-Acetyl-L-glutamate <-> Adenosine 5-diphosphate + N-Acetyl-L-glutamate 5-phosphate  (chloroplast)
   Genes: ATYo_0_3G52460

3. N-acetyl-L-glutamate-5-semialdehyde:NADP+ 5-oxidoreductase (phosphrylating), EC 1.2.1.38
   NADP+ + Orthophosphate + H+, proton + N-Acetyl-L-glutamate 5-semialdehyde <-> NADPH + N-Acetyl-L-glutamate 5-phosphate  (chloroplast)
   Genes: ATYo_0_2G19620

4. L-Aspartate-4-semialdehyde:NADP+ oxidoreductase (phosphorylating), EC 1.2.1.11
   NADP+ + Orthophosphate + Aspartate 4-semialdehyde <-> NADPH + H+, proton + Aspartyl-4-phosphate  (chloroplast)

5. L-Isoleucine:2-oxoglutarate aminotransferase, EC 2.6.1.42
   alpha-Ketoglutarate, 2-Oxoglutarate + H+, proton + L-Isoleucine <-> Glutamate + (S)-3-Methyl-2-oxopentanoic acid  (chloroplast)
   Genes: ATYo_0_3G44970

6. L-Aspartate:2-oxoglutarate aminotransferase, EC 2.6.1.1
   alpha-Ketoglutarate, 2-Oxoglutarate + Aspartate <-> Glutamate + Oxaloacetate  (chloroplast)
   Genes: ATYo_0_2G21800 or ATYo_0_4G39360

7. L-Phenylalanine:2-oxoglutarate aminotransferase, EC 2.6.1.1, 2.6.1.9
   alpha-Ketoglutarate, 2-Oxoglutarate + Phenylalanine <-> Glutamate + Phenylpyruvate  (chloroplast)
   Genes: ATYo_0_2G21800 or ATYo_0_4G39360

8. L-Leucine:2-oxoglutarate aminotransferase, EC 2.6.1.42
   alpha-Ketoglutarate, 2-Oxoglutarate + L-Leucine <-> Glutamate + 4-Methyl-2-oxopentanoate  (chloroplast)
   Genes: ATYo_0_3G44970

9. L-Valine:2-oxoglutarate aminotransferase, EC 2.6.1.42
   alpha-Ketoglutarate, 2-Oxoglutarate + L-Valine <-> Glutamate + 3-Methyl-2-oxobutanoate  (chloroplast)
   Genes: ATYo_0_3G44970

10. N2-Acetyl-L-ornithine:L-glutamate N-acetyltransferase, EC 2.3.1.35
   Glutamate + H+, proton + N-Acetylornithine -> L-Ornithine + N-Acetyl-L-glutamate  (chloroplast)
   Genes: ATYo_0_2G35960

11. acetyl-CoA:L-glutamate N-acetyltransferase, EC 2.3.1.1
   [FA0705] CoA 2:0 [Acetyl coenzyme A] + Glutamate + H+, proton <-> CoA + N-Acetyl-L-glutamate  (chloroplast)
   Genes: At2g37500 or At4g37670 or At2g22910

12. N2-Acetyl-L-ornithine:2-oxoglutarate aminotransferase, EC 2.6.1.11
   alpha-Ketoglutarate, 2-Oxoglutarate + H+, proton + N-Acetylornithine <-> Glutamate + N-Acetyl-L-glutamate 5-semialdehyde  (chloroplast)
   Genes: ATYo_0_1G72720

13. acetyl-CoA:3-methyl-2-oxobutanoate C-acetyltransferase (thioester-hydrolysing, carboxymethyl-forming);, EC 2.3.3.13
   H2O, water + [FA0705] CoA 2:0 [Acetyl coenzyme A] + 3-Methyl-2-oxobutanoate -> CoA + H+, proton + alpha-Isopropylmalate  (chloroplast)
   Genes: ATYo_0_1G27420 or ATYo_0_1G66430 or ATYo_0_5G29750

14. 2-Isopropylmalate hydro-lyase, EC 4.2.1.33
   2 H+, proton + alpha-Isopropylmalate <-> H2O, water + 2-Isopropylmaleate  (chloroplast)
   Genes: ATYo_0_2G41560 and ATYo_0_4G20510

15. acetyl-CoA:oxaloacetate C-acetyltransferase (thioester-hydrolysing), EC 2.3.3.1, 2.3.3.3, 2.3.3.5, 2.3.3.16
   H2O, water + [FA0705] CoA 2:0 [Acetyl coenzyme A] + Oxaloacetate -> CoA + H+, proton + Citrate  (chloroplast)

16. 3-Isopropylmalate hydro-lyase, EC 4.2.1.33
   2 H+, proton + (2R,3S)-3-Isopropylmalate <-> H2O, water + 2-Isopropylmaleate  (chloroplast)
   Genes: ATYo_0_2G41560 and ATYo_0_4G20510

17. citrate hydro-lyase (cis-aconitate-forming), EC 4.2.1.3
   Citrate <-> H2O, water + cis-Aconitate  (chloroplast)
   Genes: ATYo_0_2G13530

18. isocitrate hydro-lyase (cis-aconitate-forming), EC 4.2.1.3
   Isocitrate <-> H2O, water + cis-Aconitate  (chloroplast)
   Genes: ATYo_0_2G13530

19. (R)-2,3-Dihydroxy-3-methylbutanoate hydro-lyase, EC 4.2.1.9
   (R)-2,3-dihydroxy-3-methylbutanoate <-> H2O, water + 3-Methyl-2-oxobutanoate  (chloroplast)
   Genes: ATYo_0_3G33070

20. 2-methylmaleate hydratase;, EC 4.2.1.35
   H2O, water + 2-Methylmaleate -> D-erythro-3-Methylmalate  (chloroplast)
   Genes: GRMZM5G840002_T02.CDS or GRMZM2G370852_T03.CDS or GRMZM2G010044_T01.CDS or GRMZM2G370852_T01.CDS or GRMZM5G840002_T03.CDS or GRMZM5G840002_T01.CDS
   Note: Evidence and GPR from Uniprot or BRENDA

21. (2R,3S)-3-methylmalate:NAD+ oxidoreductase, EC 1.1.1.85
   NADH + CO2, carbon dioxide + 2 H+, proton + 2-Oxobutanoate <-> NAD+ + D-erythro-3-Methylmalate  (chloroplast)
   Genes: At5g14200 or At1g31180 or At1g80560

22. rxn05109, EC 2.3.3.21
   H2O, water + Pyruvate + [FA0705] CoA 2:0 [Acetyl coenzyme A] + H+, proton -> CoA + (R)-2-Methylmalate  (chloroplast)
   Genes: unknown gene
   Note: Evidence and GPR from Uniprot or BRENDA

23. (R)-2-methylmalate hydro-lyase (2-methylmaleate-forming), EC 4.2.1.35
   (R)-2-Methylmalate -> H2O, water + 2-Methylmaleate  (chloroplast)
   Genes: GRMZM5G840002_T02.CDS or GRMZM2G010044_T03.CDS or GRMZM2G370852_T01.CDS or GRMZM2G010044_T02.CDS or GRMZM2G370852_T03.CDS or GRMZM2G010044_T01.CDS or GRMZM2G010044_T04.CDS or GRMZM5G840002_T03.CDS or GRMZM5G840002_T01.CDS
   Note: Evidence and GPR from Uniprot or BRENDA

24. N2-acetyl-L-ornithine amidohydrolase, EC 3.5.1.14, 3.5.1.16
   H2O, water + N-Acetylornithine -> Acetate + L-Ornithine + H+, proton  (chloroplast)
   Genes: Potri.001G143200 or Potri.003G091100
   Note: Evidence and GPR from Uniprot or BRENDA

25. (2R,3S)-3-isopropylmalate:NAD+ oxidoreductase, EC 1.1.1.85
   NAD+ + H+, proton + (2R,3S)-3-Isopropylmalate -> NADH + (2S)-2-Isopropyl-3-oxosuccinate  (chloroplast)
   Genes: ATYo_0_1G72680

26. 2-Oxo-4-methyl-3-carboxypentanoate decarboxylation, EC 1.1.1.85
   (2S)-2-Isopropyl-3-oxosuccinate -> CO2, carbon dioxide + H+, proton + 4-Methyl-2-oxopentanoate  (chloroplast)
   Genes: ATYo_0_1G72680

27. (R)-2,3-Dihydroxy-3-methylbutanoate:NADP+ oxidoreductase (isomerizing), EC 1.1.1.86
   NADP+ + (R)-2,3-dihydroxy-3-methylbutanoate <-> NADPH + H+, proton + 3-Hydroxy-3-methyl-2-oxobutanoic acid  (chloroplast)
   Genes: ATYo_0_3G53420

28. (R)-2,3-Dihydroxy-3-methylpentanoate:NADP+ oxidoreductase (isomerizing), EC 1.1.1.86
   NADP+ + (R)-2,3-Dihydroxy-3-methylpentanoate <-> NADPH + H+, proton + (R)-3-Hydroxy-3-methyl-2-oxopentanoate  (chloroplast)
   Genes: ATYo_0_3G53420

29. pyruvate:2-oxobutanoate acetaldehydetransferase (decarboxylating), EC 2.2.1.6
   Pyruvate + 2 H+, proton + 2-Oxobutanoate -> CO2, carbon dioxide + (S)-2-Aceto-2-hydroxybutanoate  (chloroplast)
   Genes: ATYo_0_3G43890

30. (S)-2-Aceto-2-hydroxybutanoate:NADP+ oxidoreductase (isomerizing), EC 1.1.1.86
   (S)-2-Aceto-2-hydroxybutanoate <-> (R)-3-Hydroxy-3-methyl-2-oxopentanoate  (chloroplast)
   Genes: ATYo_0_3G53420

31. Isocitrate:NADP+ oxidoreductase (decarboxylating), EC 1.1.1.42
   NADP+ + Isocitrate <-> NADPH + CO2, carbon dioxide + alpha-Ketoglutarate, 2-Oxoglutarate  (chloroplast)

32. 2-oxoglutarate:NAD+ 2-oxidoreductase (CoA-succinylating);, EC 1.2.1.105
   NAD+ + CoA + alpha-Ketoglutarate, 2-Oxoglutarate -> NADH + CO2, carbon dioxide + Succinyl-CoA  (chloroplast)
   Genes: GRMZM2G152958_T02.CDS or GRMZM2G152958_T01.CDS or GRMZM2G145595_T02.CDS or GRMZM2G145595_T01.CDS or GRMZM2G073774_T01.CDS
   Note: Evidence and GPR from Uniprot or BRENDA

33. citrate hydroxymutase, EC 4.2.1.3
   Citrate <-> Isocitrate  (chloroplast)
   Genes: ATYo_0_2G13530

34. (2R,3S)-3-isopropylmalate hydro-lyase (2-isopropylmaleate-forming), EC 4.2.1.33
   (2R,3S)-3-Isopropylmalate <-> alpha-Isopropylmalate  (chloroplast)
   Genes: ATYo_0_2G41560 and ATYo_0_4G20510

35. (R)-2,3-Dihydroxy-3-methylpentanoate hydro-lyase, EC 4.2.1.9
   (R)-2,3-Dihydroxy-3-methylpentanoate -> H2O, water + (S)-3-Methyl-2-oxopentanoic acid  (chloroplast)
   Genes: ATYo_0_3G33070

36. (2R,3S)-3-isopropylmalate:NAD+ oxidoreductase, EC 1.1.1.85
   NAD+ + (2R,3S)-3-Isopropylmalate -> NADH + CO2, carbon dioxide + 4-Methyl-2-oxopentanoate  (chloroplast)
   Genes: ATYo_0_1G72680

Subsystem: 2-Oxocarboxylic acid metabolism